SRR9220087.asm1 (Gibbons-Lab/2021_microbiome_course_data): Polyprenyl Metabolism
Organism: an organism or community that the file does not name
8 reactions and 3 genes.
The model file names no subsystems; reactions are grouped by the subsystem or pathway that their identifiers have in BiGG, VMH, KEGG or MetaCyc, so a group may be only a fragment of its pathway.

- 2-C-methyl-D-erythritol 2,4-cyclodiphosphate + 2 Reduced ferredoxin -> 2 Oxidized ferredoxin + H2O + Hmbpp c in the cytosol. HMEDS, encoded by k141_63_27.
- 2 H+ + Hmbpp c + NADH -> H2O + Isopentenyl diphosphate + NAD+ in the cytosol. HMEDR, encoded by k141_59_11.
- Farnesyl diphosphate + 7 Isopentenyl diphosphate -> (E,E,E,E,E,E,E,Z,Z) Decaprenyl diphosphate + 7 Diphosphate in the cytosol. DCPDPS, no gene assigned.
- (E,E,E,E,E,E,E,Z,Z) Decaprenyl diphosphate + Isopentenyl diphosphate + H+ -> Diphosphate + Undecaprenyl diphosphate in the cytosol. UDPDPS2, encoded by k141_63_23.
- Farnesyl diphosphate + 7 Isopentenyl diphosphate -> All trans Decaprenyl diphosphate + 7 Diphosphate in the cytosol. Decaprenyl synthase (EC 2.5.1.91), encoded by k141_63_23.
- All trans Decaprenyl diphosphate + Isopentenyl diphosphate + H+ -> Diphosphate + Undecaprenyl diphosphate in the cytosol. Undecaprenyl-diphosphate synthase, encoded by k141_63_23.
- Geranylgeranyl diphosphate + 7 Isopentenyl diphosphate + H+ -> 7 Diphosphate + Undecaprenyl diphosphate in the cytosol. IPDPUDCT, encoded by k141_63_23.
- 2-C-methyl-D-erythritol 2,4-cyclodiphosphate + H+ -> 1-hydroxy-2-methyl-2-(E)-butenyl 4-diphosphate + H2O in the cytosol. 2C-methyl-D-erythritol 2,4 cyclodiphosphate dehydratase, encoded by k141_63_27.